One subsystem of Gut microbiome atlas model msp_0823, a genome-scale metabolic model of [Ruminococcus] sp. CAG:724 (metagenomic species pangenome msp_0823): 12 reactions.
The model file names no subsystems; reactions are grouped by the subsystem or pathway that their identifiers have in BiGG, VMH, KEGG or MetaCyc, so a group may be only a fragment of its pathway.

1. beta-D-Glucoside glucohydrolase, EC 3.2.1.21
   H2O + CELB => 2 beta-D-Glucose  (cytosol)

2. 1,4-beta-D-Glucan glucohydrolase, EC 3.2.1.74, 3.2.1.21
   H2O + CELB => 2 D-Glucose  (cytosol)

3. Cellobiose:orthophosphate alpha-D-glucosyltransferase, EC 2.4.1.20
   Phosphate + H+ + CELB <=> D-Glucose + Glucose-1-phosphate  (cytosol)

4. Amylomaltase (maltotriose), EC 2.4.1.25
   Maltose + Amylotriose <=> D-Glucose + Maltotetraose  (cytosol)

5. Amylomaltase (maltotetraose), EC 2.4.1.25
   Maltose + Maltotetraose <=> D-Glucose + Maltopentaose  (cytosol)

6. Amylomaltase (maltopentaose), EC 2.4.1.25
   Maltose + Maltopentaose <=> D-Glucose + Maltohexaose  (cytosol)

7. ATP:alpha-D-glucose-1-phosphate adenyltransferase, EC 2.7.7.27
   ATP + Glucose-1-phosphate <=> PPi + ADPglucose  (cytosol)

8. 1,4-alpha-D-Glucan:orthophosphate alpha-D-glucosyltransferase, EC 2.4.1.1
   Phosphate + H+ + Starch <=> Glucose-1-phosphate + Amylose  (cytosol)

9. D-Glucoside glucohydrolase, EC 3.2.1.21
   H2O + D-Glucoside => D-Glucose + ROH  (cytosol)

10. 1,4-alpha-D-Glucan maltohydrolase, EC 3.2.1.2
   Starch => 4 D-Glucose + Maltose  (cytosol)

11. alpha-D-Glucoside glucohydrolase, EC 3.2.1.20
   H2O + Maltose => 2 D-Glucose  (cytosol)

12. Maltose alpha-D-glucosylmutase, EC 5.4.99.16
   Maltose <=> TRHL  (cytosol)

Subsystem: Starch and sucrose metabolism